# Arf-GAP with coiled-coil, ANK repeat and PH domain-containing protein 1 (gene ACAP1, UniProt Q15027, HMDBP08327, locus 17p13.1); also called Centaurin-beta-1, Cnt-b1 (part 9 of 12)

Organism: Homo sapiens

## Associated metabolites
PA(22:5(4Z,7Z,10Z,13Z,19Z)-O(16,17)/16:1(9Z)); PA(22:5(4Z,7Z,10Z,13Z,19Z)-O(16,17)/17:0); PA(22:5(4Z,7Z,10Z,13Z,19Z)-O(16,17)/18:0); PA(22:5(4Z,7Z,10Z,13Z,19Z)-O(16,17)/18:1(11Z)); PA(22:5(4Z,7Z,10Z,13Z,19Z)-O(16,17)/18:1(9Z)); PA(22:5(4Z,7Z,10Z,13Z,19Z)-O(16,17)/18:2(9Z,11Z)); PA(22:5(4Z,7Z,10Z,13Z,19Z)-O(16,17)/18:2(9Z,12Z)); PA(22:5(4Z,7Z,10Z,13Z,19Z)-O(16,17)/18:3(6Z,9Z,12Z)); PA(22:5(4Z,7Z,10Z,13Z,19Z)-O(16,17)/18:3(9Z,12Z,15Z)); PA(22:5(4Z,7Z,10Z,13Z,19Z)-O(16,17)/18:4(6Z,9Z,12Z,15Z)); PA(22:5(4Z,7Z,10Z,13Z,19Z)-O(16,17)/19:0); PA(22:5(4Z,7Z,10Z,13Z,19Z)-O(16,17)/19:2(10Z,13Z)); PA(22:5(4Z,7Z,10Z,13Z,19Z)-O(16,17)/20:0); PA(22:5(4Z,7Z,10Z,13Z,19Z)-O(16,17)/20:1(11Z)); PA(22:5(4Z,7Z,10Z,13Z,19Z)-O(16,17)/20:2(11Z,14Z)); PA(22:5(4Z,7Z,10Z,13Z,19Z)-O(16,17)/20:3(5Z,8Z,11Z)); PA(22:5(4Z,7Z,10Z,13Z,19Z)-O(16,17)/20:3(8Z,11Z,14Z)); PA(22:5(4Z,7Z,10Z,13Z,19Z)-O(16,17)/20:4(5Z,8Z,11Z,14Z)); PA(22:5(4Z,7Z,10Z,13Z,19Z)-O(16,17)/20:4(8Z,11Z,14Z,17Z)); PA(22:5(4Z,7Z,10Z,13Z,19Z)-O(16,17)/20:5(5Z,8Z,11Z,14Z,17Z)); PA(22:5(4Z,7Z,10Z,13Z,19Z)-O(16,17)/21:0); PA(22:5(4Z,7Z,10Z,13Z,19Z)-O(16,17)/22:0); PA(22:5(4Z,7Z,10Z,13Z,19Z)-O(16,17)/22:1(13Z)); PA(22:5(4Z,7Z,10Z,13Z,19Z)-O(16,17)/22:2(13Z,16Z)); PA(22:5(4Z,7Z,10Z,13Z,19Z)-O(16,17)/22:4(7Z,10Z,13Z,16Z)); PA(22:5(4Z,7Z,10Z,13Z,19Z)-O(16,17)/22:5(4Z,7Z,10Z,13Z,16Z)); PA(22:5(4Z,7Z,10Z,13Z,19Z)-O(16,17)/22:5(7Z,10Z,13Z,16Z,19Z)); PA(22:5(4Z,7Z,10Z,13Z,19Z)-O(16,17)/22:6(4Z,7Z,10Z,13Z,16Z,19Z)); PA(22:5(4Z,7Z,10Z,13Z,19Z)-O(16,17)/24:0); PA(22:5(4Z,7Z,10Z,13Z,19Z)-O(16,17)/24:1(15Z)); PA(22:5(4Z,7Z,10Z,13Z,19Z)-O(16,17)/2:0); PA(22:5(4Z,7Z,10Z,13Z,19Z)-O(16,17)/8:0); PA(22:5(4Z,7Z,10Z,13Z,19Z)-O(16,17)/a-13:0); PA(22:5(4Z,7Z,10Z,13Z,19Z)-O(16,17)/a-15:0); PA(22:5(4Z,7Z,10Z,13Z,19Z)-O(16,17)/a-17:0); PA(22:5(4Z,7Z,10Z,13Z,19Z)-O(16,17)/a-21:0); PA(22:5(4Z,7Z,10Z,13Z,19Z)-O(16,17)/a-25:0); PA(22:5(4Z,7Z,10Z,13Z,19Z)-O(16,17)/i-12:0); PA(22:5(4Z,7Z,10Z,13Z,19Z)-O(16,17)/i-13:0); PA(22:5(4Z,7Z,10Z,13Z,19Z)-O(16,17)/i-14:0); PA(22:5(4Z,7Z,10Z,13Z,19Z)-O(16,17)/i-15:0); PA(22:5(4Z,7Z,10Z,13Z,19Z)-O(16,17)/i-16:0); PA(22:5(4Z,7Z,10Z,13Z,19Z)-O(16,17)/i-17:0); PA(22:5(4Z,7Z,10Z,13Z,19Z)-O(16,17)/i-18:0); PA(22:5(4Z,7Z,10Z,13Z,19Z)-O(16,17)/i-19:0); PA(22:5(4Z,7Z,10Z,13Z,19Z)-O(16,17)/i-20:0); PA(22:5(4Z,7Z,10Z,13Z,19Z)-O(16,17)/i-21:0); PA(22:5(4Z,7Z,10Z,13Z,19Z)-O(16,17)/i-22:0); PA(22:5(4Z,7Z,10Z,13Z,19Z)-O(16,17)/i-24:0); PA(22:5(4Z,7Z,10Z,13Z,19Z)-O(16,17)/P-16:0); PA(22:5(7Z,10Z,13Z,16Z,19Z)/14:0); PA(22:5(7Z,10Z,13Z,16Z,19Z)/14:1(9Z)); PA(22:5(7Z,10Z,13Z,16Z,19Z)/15:0); PA(22:5(7Z,10Z,13Z,16Z,19Z)/16:0); PA(22:5(7Z,10Z,13Z,16Z,19Z)/16:1(9Z)); PA(22:5(7Z,10Z,13Z,16Z,19Z)/18:0); PA(22:5(7Z,10Z,13Z,16Z,19Z)/18:1(11Z)); PA(22:5(7Z,10Z,13Z,16Z,19Z)/18:1(12Z)-2OH(9,10)); PA(22:5(7Z,10Z,13Z,16Z,19Z)/18:1(12Z)-O(9S,10R)); PA(22:5(7Z,10Z,13Z,16Z,19Z)/18:1(9Z)); PA(22:5(7Z,10Z,13Z,16Z,19Z)/18:1(9Z)-O(12,13)); PA(22:5(7Z,10Z,13Z,16Z,19Z)/18:2(10E,12Z)+=O(9)); PA(22:5(7Z,10Z,13Z,16Z,19Z)/18:2(9Z,11E)+=O(13)); PA(22:5(7Z,10Z,13Z,16Z,19Z)/18:2(9Z,12Z)); PA(22:5(7Z,10Z,13Z,16Z,19Z)/18:3(10,12,15)-OH(9)); PA(22:5(7Z,10Z,13Z,16Z,19Z)/18:3(6Z,9Z,12Z)); PA(22:5(7Z,10Z,13Z,16Z,19Z)/18:3(9,11,15)-OH(13)); PA(22:5(7Z,10Z,13Z,16Z,19Z)/18:3(9Z,12Z,15Z)); PA(22:5(7Z,10Z,13Z,16Z,19Z)/18:4(6Z,9Z,12Z,15Z)); PA(22:5(7Z,10Z,13Z,16Z,19Z)/20:0); PA(22:5(7Z,10Z,13Z,16Z,19Z)/20:1(11Z)); PA(22:5(7Z,10Z,13Z,16Z,19Z)/20:2(11Z,14Z)); PA(22:5(7Z,10Z,13Z,16Z,19Z)/20:3(5Z,11Z,14Z)-O(8,9)); PA(22:5(7Z,10Z,13Z,16Z,19Z)/20:3(5Z,8Z,11Z)); PA(22:5(7Z,10Z,13Z,16Z,19Z)/20:3(5Z,8Z,11Z)-O(14R,15S)); PA(22:5(7Z,10Z,13Z,16Z,19Z)/20:3(5Z,8Z,14Z)-O(11S,12R)); PA(22:5(7Z,10Z,13Z,16Z,19Z)/20:3(6,8,11)-OH(5)); PA(22:5(7Z,10Z,13Z,16Z,19Z)/20:3(8Z,11Z,14Z)); PA(22:5(7Z,10Z,13Z,16Z,19Z)/20:3(8Z,11Z,14Z)-2OH(5,6)); PA(22:5(7Z,10Z,13Z,16Z,19Z)/20:3(8Z,11Z,14Z)-O(5,6)); PA(22:5(7Z,10Z,13Z,16Z,19Z)/20:4(5E,8Z,12Z,14Z)-OH(11R)); PA(22:5(7Z,10Z,13Z,16Z,19Z)/20:4(5Z,7E,11Z,14Z)-OH(9)); PA(22:5(7Z,10Z,13Z,16Z,19Z)/20:4(5Z,8Z,10E,14Z)-OH(12S)); PA(22:5(7Z,10Z,13Z,16Z,19Z)/20:4(5Z,8Z,11Z,13E)+=O(15)); PA(22:5(7Z,10Z,13Z,16Z,19Z)/20:4(5Z,8Z,11Z,13E)-OH(15S)); PA(22:5(7Z,10Z,13Z,16Z,19Z)/20:4(5Z,8Z,11Z,14Z)); PA(22:5(7Z,10Z,13Z,16Z,19Z)/20:4(5Z,8Z,11Z,14Z)-OH(16R)); PA(22:5(7Z,10Z,13Z,16Z,19Z)/20:4(5Z,8Z,11Z,14Z)-OH(17)); PA(22:5(7Z,10Z,13Z,16Z,19Z)/20:4(5Z,8Z,11Z,14Z)-OH(18R)); PA(22:5(7Z,10Z,13Z,16Z,19Z)/20:4(5Z,8Z,11Z,14Z)-OH(19S)); PA(22:5(7Z,10Z,13Z,16Z,19Z)/20:4(5Z,8Z,11Z,14Z)-OH(20)); PA(22:5(7Z,10Z,13Z,16Z,19Z)/20:4(6E,8Z,11Z,13E)-2OH(5S,15S)); PA(22:5(7Z,10Z,13Z,16Z,19Z)/20:4(6E,8Z,11Z,14Z)+=O(5)); PA(22:5(7Z,10Z,13Z,16Z,19Z)/20:4(6E,8Z,11Z,14Z)-OH(5S)); PA(22:5(7Z,10Z,13Z,16Z,19Z)/20:4(6Z,8E,10E,14Z)-2OH(5S,12R)); PA(22:5(7Z,10Z,13Z,16Z,19Z)/20:4(7E,9E,11Z,13E)-3OH(5S,6R,15S)); PA(22:5(7Z,10Z,13Z,16Z,19Z)/20:4(8Z,11Z,14Z,17Z)); PA(22:5(7Z,10Z,13Z,16Z,19Z)/20:4(8Z,11Z,14Z,17Z)-2OH(5S,6R)); PA(22:5(7Z,10Z,13Z,16Z,19Z)/20:5(5Z,8Z,10E,14Z,17Z)-OH(12)); PA(22:5(7Z,10Z,13Z,16Z,19Z)/20:5(5Z,8Z,11Z,14Z,16E)-OH(18)); PA(22:5(7Z,10Z,13Z,16Z,19Z)/20:5(5Z,8Z,11Z,14Z,16E)-OH(18R)); PA(22:5(7Z,10Z,13Z,16Z,19Z)/20:5(5Z,8Z,11Z,14Z,17Z)); PA(22:5(7Z,10Z,13Z,16Z,19Z)/20:5(6E,8Z,11Z,14Z,17Z)-OH(5)); PA(22:5(7Z,10Z,13Z,16Z,19Z)/20:5(7Z,9Z,11E,13E,17Z)-3OH(5,6,15)); PA(22:5(7Z,10Z,13Z,16Z,19Z)/22:0); PA(22:5(7Z,10Z,13Z,16Z,19Z)/22:1(13Z)); PA(22:5(7Z,10Z,13Z,16Z,19Z)/22:2(13Z,16Z)); PA(22:5(7Z,10Z,13Z,16Z,19Z)/22:4(7Z,10Z,13Z,16Z)); PA(22:5(7Z,10Z,13Z,16Z,19Z)/22:5(4Z,7Z,10Z,13Z,16Z)); PA(22:5(7Z,10Z,13Z,16Z,19Z)/22:5(4Z,7Z,10Z,13Z,19Z)-O(16,17)); PA(22:5(7Z,10Z,13Z,16Z,19Z)/22:5(7Z,10Z,13Z,16Z,19Z)); PA(22:5(7Z,10Z,13Z,16Z,19Z)/22:6(4Z,7Z,10Z,12E,16Z,19Z)-OH(14)); PA(22:5(7Z,10Z,13Z,16Z,19Z)/22:6(4Z,7Z,10Z,13E,15E,19Z)-OH(17)); PA(22:5(7Z,10Z,13Z,16Z,19Z)/22:6(4Z,7Z,10Z,13Z,16Z,19Z)); PA(22:5(7Z,10Z,13Z,16Z,19Z)/22:6(4Z,7Z,11E,13Z,15E,19Z)-2OH(10S,17)); PA(22:5(7Z,10Z,13Z,16Z,19Z)/22:6(4Z,8Z,10Z,13Z,16Z,19Z)-OH(7)); PA(22:5(7Z,10Z,13Z,16Z,19Z)/22:6(5Z,7Z,10Z,13Z,16Z,19Z)-OH(4)); PA(22:5(7Z,10Z,13Z,16Z,19Z)/22:6(5Z,8E,10Z,13Z,15E,19Z)-2OH(7S, 17S)); PA(22:5(7Z,10Z,13Z,16Z,19Z)/24:0); PA(22:5(7Z,10Z,13Z,16Z,19Z)/24:1(15Z)); PA(22:5(7Z,10Z,13Z,16Z,19Z)/5-iso PGF2VI); PA(22:5(7Z,10Z,13Z,16Z,19Z)/6 keto-PGF1alpha); PA(22:5(7Z,10Z,13Z,16Z,19Z)/LTE4); PA(22:5(7Z,10Z,13Z,16Z,19Z)/PGD1); PA(22:5(7Z,10Z,13Z,16Z,19Z)/PGD2); PA(22:5(7Z,10Z,13Z,16Z,19Z)/PGE1); PA(22:5(7Z,10Z,13Z,16Z,19Z)/PGE2); PA(22:5(7Z,10Z,13Z,16Z,19Z)/PGF1alpha); PA(22:5(7Z,10Z,13Z,16Z,19Z)/PGF2alpha); PA(22:5(7Z,10Z,13Z,16Z,19Z)/PGJ2); PA(22:5(7Z,10Z,13Z,16Z,19Z)/TXB2); PA(22:6(4Z,7Z,10Z,12E,16Z,19Z)-OH(14)/10:0); PA(22:6(4Z,7Z,10Z,12E,16Z,19Z)-OH(14)/12:0); PA(22:6(4Z,7Z,10Z,12E,16Z,19Z)-OH(14)/13:0); PA(22:6(4Z,7Z,10Z,12E,16Z,19Z)-OH(14)/14:0); PA(22:6(4Z,7Z,10Z,12E,16Z,19Z)-OH(14)/14:1(9Z)); PA(22:6(4Z,7Z,10Z,12E,16Z,19Z)-OH(14)/15:0); PA(22:6(4Z,7Z,10Z,12E,16Z,19Z)-OH(14)/16:0); PA(22:6(4Z,7Z,10Z,12E,16Z,19Z)-OH(14)/16:1(9Z)); PA(22:6(4Z,7Z,10Z,12E,16Z,19Z)-OH(14)/17:0); PA(22:6(4Z,7Z,10Z,12E,16Z,19Z)-OH(14)/18:0); PA(22:6(4Z,7Z,10Z,12E,16Z,19Z)-OH(14)/18:1(11Z)); PA(22:6(4Z,7Z,10Z,12E,16Z,19Z)-OH(14)/18:1(9Z)); PA(22:6(4Z,7Z,10Z,12E,16Z,19Z)-OH(14)/18:2(9Z,11Z)); PA(22:6(4Z,7Z,10Z,12E,16Z,19Z)-OH(14)/18:2(9Z,12Z)); PA(22:6(4Z,7Z,10Z,12E,16Z,19Z)-OH(14)/18:3(6Z,9Z,12Z)); PA(22:6(4Z,7Z,10Z,12E,16Z,19Z)-OH(14)/18:3(9Z,12Z,15Z)); PA(22:6(4Z,7Z,10Z,12E,16Z,19Z)-OH(14)/18:4(6Z,9Z,12Z,15Z)); PA(22:6(4Z,7Z,10Z,12E,16Z,19Z)-OH(14)/19:0); PA(22:6(4Z,7Z,10Z,12E,16Z,19Z)-OH(14)/19:2(10Z,13Z)); PA(22:6(4Z,7Z,10Z,12E,16Z,19Z)-OH(14)/20:0); PA(22:6(4Z,7Z,10Z,12E,16Z,19Z)-OH(14)/20:1(11Z)); PA(22:6(4Z,7Z,10Z,12E,16Z,19Z)-OH(14)/20:3(5Z,8Z,11Z)); PA(22:6(4Z,7Z,10Z,12E,16Z,19Z)-OH(14)/20:3(8Z,11Z,14Z)); PA(22:6(4Z,7Z,10Z,12E,16Z,19Z)-OH(14)/20:4(5Z,8Z,11Z,14Z)); PA(22:6(4Z,7Z,10Z,12E,16Z,19Z)-OH(14)/20:4(8Z,11Z,14Z,17Z)); PA(22:6(4Z,7Z,10Z,12E,16Z,19Z)-OH(14)/20:5(5Z,8Z,11Z,14Z,17Z)); PA(22:6(4Z,7Z,10Z,12E,16Z,19Z)-OH(14)/21:0); PA(22:6(4Z,7Z,10Z,12E,16Z,19Z)-OH(14)/22:0); PA(22:6(4Z,7Z,10Z,12E,16Z,19Z)-OH(14)/22:1(13Z)); PA(22:6(4Z,7Z,10Z,12E,16Z,19Z)-OH(14)/22:2(13Z,16Z)); PA(22:6(4Z,7Z,10Z,12E,16Z,19Z)-OH(14)/22:4(7Z,10Z,13Z,16Z)); PA(22:6(4Z,7Z,10Z,12E,16Z,19Z)-OH(14)/22:5(4Z,7Z,10Z,13Z,16Z)); PA(22:6(4Z,7Z,10Z,12E,16Z,19Z)-OH(14)/22:5(7Z,10Z,13Z,16Z,19Z)); PA(22:6(4Z,7Z,10Z,12E,16Z,19Z)-OH(14)/22:6(4Z,7Z,10Z,13Z,16Z,19Z)); PA(22:6(4Z,7Z,10Z,12E,16Z,19Z)-OH(14)/24:0); PA(22:6(4Z,7Z,10Z,12E,16Z,19Z)-OH(14)/24:1(15Z)); PA(22:6(4Z,7Z,10Z,12E,16Z,19Z)-OH(14)/2:0); PA(22:6(4Z,7Z,10Z,12E,16Z,19Z)-OH(14)/8:0); PA(22:6(4Z,7Z,10Z,12E,16Z,19Z)-OH(14)/a-13:0); PA(22:6(4Z,7Z,10Z,12E,16Z,19Z)-OH(14)/a-15:0); PA(22:6(4Z,7Z,10Z,12E,16Z,19Z)-OH(14)/a-17:0); PA(22:6(4Z,7Z,10Z,12E,16Z,19Z)-OH(14)/a-21:0); PA(22:6(4Z,7Z,10Z,12E,16Z,19Z)-OH(14)/a-25:0); PA(22:6(4Z,7Z,10Z,12E,16Z,19Z)-OH(14)/i-12:0); PA(22:6(4Z,7Z,10Z,12E,16Z,19Z)-OH(14)/i-13:0); PA(22:6(4Z,7Z,10Z,12E,16Z,19Z)-OH(14)/i-14:0); PA(22:6(4Z,7Z,10Z,12E,16Z,19Z)-OH(14)/i-15:0); PA(22:6(4Z,7Z,10Z,12E,16Z,19Z)-OH(14)/i-16:0); PA(22:6(4Z,7Z,10Z,12E,16Z,19Z)-OH(14)/i-17:0); PA(22:6(4Z,7Z,10Z,12E,16Z,19Z)-OH(14)/i-18:0); PA(22:6(4Z,7Z,10Z,12E,16Z,19Z)-OH(14)/i-19:0); PA(22:6(4Z,7Z,10Z,12E,16Z,19Z)-OH(14)/i-20:0); PA(22:6(4Z,7Z,10Z,12E,16Z,19Z)-OH(14)/i-21:0); PA(22:6(4Z,7Z,10Z,12E,16Z,19Z)-OH(14)/i-22:0); PA(22:6(4Z,7Z,10Z,12E,16Z,19Z)-OH(14)/i-24:0); PA(22:6(4Z,7Z,10Z,12E,16Z,19Z)-OH(14)/P-16:0); PA(22:6(4Z,7Z,10Z,13E,15E,19Z)-OH(17)/10:0); PA(22:6(4Z,7Z,10Z,13E,15E,19Z)-OH(17)/12:0); PA(22:6(4Z,7Z,10Z,13E,15E,19Z)-OH(17)/13:0); PA(22:6(4Z,7Z,10Z,13E,15E,19Z)-OH(17)/14:0); PA(22:6(4Z,7Z,10Z,13E,15E,19Z)-OH(17)/14:1(9Z)); PA(22:6(4Z,7Z,10Z,13E,15E,19Z)-OH(17)/15:0); PA(22:6(4Z,7Z,10Z,13E,15E,19Z)-OH(17)/16:0); PA(22:6(4Z,7Z,10Z,13E,15E,19Z)-OH(17)/16:1(9Z)); PA(22:6(4Z,7Z,10Z,13E,15E,19Z)-OH(17)/17:0); PA(22:6(4Z,7Z,10Z,13E,15E,19Z)-OH(17)/18:0); PA(22:6(4Z,7Z,10Z,13E,15E,19Z)-OH(17)/18:1(11Z)); PA(22:6(4Z,7Z,10Z,13E,15E,19Z)-OH(17)/18:1(9Z)); PA(22:6(4Z,7Z,10Z,13E,15E,19Z)-OH(17)/18:2(9Z,11Z)); PA(22:6(4Z,7Z,10Z,13E,15E,19Z)-OH(17)/18:2(9Z,12Z)); PA(22:6(4Z,7Z,10Z,13E,15E,19Z)-OH(17)/18:3(6Z,9Z,12Z)); PA(22:6(4Z,7Z,10Z,13E,15E,19Z)-OH(17)/18:3(9Z,12Z,15Z)); PA(22:6(4Z,7Z,10Z,13E,15E,19Z)-OH(17)/18:4(6Z,9Z,12Z,15Z)); PA(22:6(4Z,7Z,10Z,13E,15E,19Z)-OH(17)/19:0); PA(22:6(4Z,7Z,10Z,13E,15E,19Z)-OH(17)/19:2(10Z,13Z)); PA(22:6(4Z,7Z,10Z,13E,15E,19Z)-OH(17)/20:0); PA(22:6(4Z,7Z,10Z,13E,15E,19Z)-OH(17)/20:1(11Z)); PA(22:6(4Z,7Z,10Z,13E,15E,19Z)-OH(17)/20:2(11Z,14Z)); PA(22:6(4Z,7Z,10Z,13E,15E,19Z)-OH(17)/20:3(5Z,8Z,11Z)); PA(22:6(4Z,7Z,10Z,13E,15E,19Z)-OH(17)/20:3(8Z,11Z,14Z)); PA(22:6(4Z,7Z,10Z,13E,15E,19Z)-OH(17)/20:4(5Z,8Z,11Z,14Z)); PA(22:6(4Z,7Z,10Z,13E,15E,19Z)-OH(17)/20:4(8Z,11Z,14Z,17Z)); PA(22:6(4Z,7Z,10Z,13E,15E,19Z)-OH(17)/20:5(5Z,8Z,11Z,14Z,17Z)); PA(22:6(4Z,7Z,10Z,13E,15E,19Z)-OH(17)/21:0); PA(22:6(4Z,7Z,10Z,13E,15E,19Z)-OH(17)/22:0); PA(22:6(4Z,7Z,10Z,13E,15E,19Z)-OH(17)/22:1(13Z)); PA(22:6(4Z,7Z,10Z,13E,15E,19Z)-OH(17)/22:2(13Z,16Z)); PA(22:6(4Z,7Z,10Z,13E,15E,19Z)-OH(17)/22:4(7Z,10Z,13Z,16Z)); PA(22:6(4Z,7Z,10Z,13E,15E,19Z)-OH(17)/22:5(4Z,7Z,10Z,13Z,16Z)); PA(22:6(4Z,7Z,10Z,13E,15E,19Z)-OH(17)/22:5(7Z,10Z,13Z,16Z,19Z)); PA(22:6(4Z,7Z,10Z,13E,15E,19Z)-OH(17)/22:6(4Z,7Z,10Z,13Z,16Z,19Z)); PA(22:6(4Z,7Z,10Z,13E,15E,19Z)-OH(17)/24:0); PA(22:6(4Z,7Z,10Z,13E,15E,19Z)-OH(17)/24:1(15Z)); PA(22:6(4Z,7Z,10Z,13E,15E,19Z)-OH(17)/2:0); PA(22:6(4Z,7Z,10Z,13E,15E,19Z)-OH(17)/8:0); PA(22:6(4Z,7Z,10Z,13E,15E,19Z)-OH(17)/a-13:0); PA(22:6(4Z,7Z,10Z,13E,15E,19Z)-OH(17)/a-15:0); PA(22:6(4Z,7Z,10Z,13E,15E,19Z)-OH(17)/a-17:0); PA(22:6(4Z,7Z,10Z,13E,15E,19Z)-OH(17)/a-21:0); PA(22:6(4Z,7Z,10Z,13E,15E,19Z)-OH(17)/a-25:0); PA(22:6(4Z,7Z,10Z,13E,15E,19Z)-OH(17)/i-12:0); PA(22:6(4Z,7Z,10Z,13E,15E,19Z)-OH(17)/i-13:0); PA(22:6(4Z,7Z,10Z,13E,15E,19Z)-OH(17)/i-14:0); PA(22:6(4Z,7Z,10Z,13E,15E,19Z)-OH(17)/i-15:0); PA(22:6(4Z,7Z,10Z,13E,15E,19Z)-OH(17)/i-16:0); PA(22:6(4Z,7Z,10Z,13E,15E,19Z)-OH(17)/i-17:0); PA(22:6(4Z,7Z,10Z,13E,15E,19Z)-OH(17)/i-18:0); PA(22:6(4Z,7Z,10Z,13E,15E,19Z)-OH(17)/i-19:0); PA(22:6(4Z,7Z,10Z,13E,15E,19Z)-OH(17)/i-20:0); PA(22:6(4Z,7Z,10Z,13E,15E,19Z)-OH(17)/i-21:0); PA(22:6(4Z,7Z,10Z,13E,15E,19Z)-OH(17)/i-22:0); PA(22:6(4Z,7Z,10Z,13E,15E,19Z)-OH(17)/i-24:0); PA(22:6(4Z,7Z,10Z,13E,15E,19Z)-OH(17)/P-16:0); PA(22:6(4Z,7Z,10Z,13Z,16Z,19Z)/14:0); PA(22:6(4Z,7Z,10Z,13Z,16Z,19Z)/14:1(9Z)); PA(22:6(4Z,7Z,10Z,13Z,16Z,19Z)/15:0); PA(22:6(4Z,7Z,10Z,13Z,16Z,19Z)/16:0); PA(22:6(4Z,7Z,10Z,13Z,16Z,19Z)/16:1(9Z)); PA(22:6(4Z,7Z,10Z,13Z,16Z,19Z)/18:0); PA(22:6(4Z,7Z,10Z,13Z,16Z,19Z)/18:1(11Z)); PA(22:6(4Z,7Z,10Z,13Z,16Z,19Z)/18:1(12Z)-2OH(9,10)); PA(22:6(4Z,7Z,10Z,13Z,16Z,19Z)/18:1(12Z)-O(9S,10R)); PA(22:6(4Z,7Z,10Z,13Z,16Z,19Z)/18:1(9Z)); PA(22:6(4Z,7Z,10Z,13Z,16Z,19Z)/18:1(9Z)-O(12,13)); PA(22:6(4Z,7Z,10Z,13Z,16Z,19Z)/18:2(10E,12Z)+=O(9)); PA(22:6(4Z,7Z,10Z,13Z,16Z,19Z)/18:2(9Z,11E)+=O(13)); PA(22:6(4Z,7Z,10Z,13Z,16Z,19Z)/18:2(9Z,12Z)); PA(22:6(4Z,7Z,10Z,13Z,16Z,19Z)/18:3(10,12,15)-OH(9)); PA(22:6(4Z,7Z,10Z,13Z,16Z,19Z)/18:3(6Z,9Z,12Z)); PA(22:6(4Z,7Z,10Z,13Z,16Z,19Z)/18:3(9,11,15)-OH(13)); PA(22:6(4Z,7Z,10Z,13Z,16Z,19Z)/18:3(9Z,12Z,15Z)); PA(22:6(4Z,7Z,10Z,13Z,16Z,19Z)/18:4(6Z,9Z,12Z,15Z)); PA(22:6(4Z,7Z,10Z,13Z,16Z,19Z)/20:0); PA(22:6(4Z,7Z,10Z,13Z,16Z,19Z)/20:1(11Z)); PA(22:6(4Z,7Z,10Z,13Z,16Z,19Z)/20:2(11Z,14Z)); PA(22:6(4Z,7Z,10Z,13Z,16Z,19Z)/20:3(5Z,11Z,14Z)-O(8,9)); PA(22:6(4Z,7Z,10Z,13Z,16Z,19Z)/20:3(5Z,8Z,11Z)); PA(22:6(4Z,7Z,10Z,13Z,16Z,19Z)/20:3(5Z,8Z,11Z)-O(14R,15S)); PA(22:6(4Z,7Z,10Z,13Z,16Z,19Z)/20:3(5Z,8Z,14Z)-O(11S,12R)); PA(22:6(4Z,7Z,10Z,13Z,16Z,19Z)/20:3(6,8,11)-OH(5)); PA(22:6(4Z,7Z,10Z,13Z,16Z,19Z)/20:3(8Z,11Z,14Z)); PA(22:6(4Z,7Z,10Z,13Z,16Z,19Z)/20:3(8Z,11Z,14Z)-2OH(5,6)); PA(22:6(4Z,7Z,10Z,13Z,16Z,19Z)/20:3(8Z,11Z,14Z)-O(5,6)); PA(22:6(4Z,7Z,10Z,13Z,16Z,19Z)/20:4(5E,8Z,12Z,14Z)-OH(11R)); PA(22:6(4Z,7Z,10Z,13Z,16Z,19Z)/20:4(5Z,7E,11Z,14Z)-OH(9)); PA(22:6(4Z,7Z,10Z,13Z,16Z,19Z)/20:4(5Z,8Z,10E,14Z)-OH(12S)); PA(22:6(4Z,7Z,10Z,13Z,16Z,19Z)/20:4(5Z,8Z,11Z,13E)+=O(15)); PA(22:6(4Z,7Z,10Z,13Z,16Z,19Z)/20:4(5Z,8Z,11Z,13E)-OH(15S)); PA(22:6(4Z,7Z,10Z,13Z,16Z,19Z)/20:4(5Z,8Z,11Z,14Z)); PA(22:6(4Z,7Z,10Z,13Z,16Z,19Z)/20:4(5Z,8Z,11Z,14Z)-OH(16R)); PA(22:6(4Z,7Z,10Z,13Z,16Z,19Z)/20:4(5Z,8Z,11Z,14Z)-OH(17)); PA(22:6(4Z,7Z,10Z,13Z,16Z,19Z)/20:4(5Z,8Z,11Z,14Z)-OH(18R)); PA(22:6(4Z,7Z,10Z,13Z,16Z,19Z)/20:4(5Z,8Z,11Z,14Z)-OH(19S)); PA(22:6(4Z,7Z,10Z,13Z,16Z,19Z)/20:4(5Z,8Z,11Z,14Z)-OH(20)); PA(22:6(4Z,7Z,10Z,13Z,16Z,19Z)/20:4(6E,8Z,11Z,13E)-2OH(5S,15S)); PA(22:6(4Z,7Z,10Z,13Z,16Z,19Z)/20:4(6E,8Z,11Z,14Z)+=O(5)); PA(22:6(4Z,7Z,10Z,13Z,16Z,19Z)/20:4(6E,8Z,11Z,14Z)-OH(5S)); PA(22:6(4Z,7Z,10Z,13Z,16Z,19Z)/20:4(6Z,8E,10E,14Z)-2OH(5S,12R)); PA(22:6(4Z,7Z,10Z,13Z,16Z,19Z)/20:4(7E,9E,11Z,13E)-3OH(5S,6R,15S)); PA(22:6(4Z,7Z,10Z,13Z,16Z,19Z)/20:4(8Z,11Z,14Z,17Z)); PA(22:6(4Z,7Z,10Z,13Z,16Z,19Z)/20:4(8Z,11Z,14Z,17Z)-2OH(5S,6R)); PA(22:6(4Z,7Z,10Z,13Z,16Z,19Z)/20:5(5Z,8Z,10E,14Z,17Z)-OH(12)); PA(22:6(4Z,7Z,10Z,13Z,16Z,19Z)/20:5(5Z,8Z,11Z,14Z,16E)-OH(18)); PA(22:6(4Z,7Z,10Z,13Z,16Z,19Z)/20:5(5Z,8Z,11Z,14Z,16E)-OH(18R)); PA(22:6(4Z,7Z,10Z,13Z,16Z,19Z)/20:5(5Z,8Z,11Z,14Z,17Z)); PA(22:6(4Z,7Z,10Z,13Z,16Z,19Z)/20:5(6E,8Z,11Z,14Z,17Z)-OH(5)); PA(22:6(4Z,7Z,10Z,13Z,16Z,19Z)/20:5(7Z,9Z,11E,13E,17Z)-3OH(5,6,15)); PA(22:6(4Z,7Z,10Z,13Z,16Z,19Z)/22:0); PA(22:6(4Z,7Z,10Z,13Z,16Z,19Z)/22:1(13Z)); PA(22:6(4Z,7Z,10Z,13Z,16Z,19Z)/22:2(13Z,16Z)); PA(22:6(4Z,7Z,10Z,13Z,16Z,19Z)/22:4(7Z,10Z,13Z,16Z)); PA(22:6(4Z,7Z,10Z,13Z,16Z,19Z)/22:5(4Z,7Z,10Z,13Z,16Z)); PA(22:6(4Z,7Z,10Z,13Z,16Z,19Z)/22:5(4Z,7Z,10Z,13Z,19Z)-O(16,17)); PA(22:6(4Z,7Z,10Z,13Z,16Z,19Z)/22:5(7Z,10Z,13Z,16Z,19Z)); PA(22:6(4Z,7Z,10Z,13Z,16Z,19Z)/22:6(4Z,7Z,10Z,12E,16Z,19Z)-OH(14)); PA(22:6(4Z,7Z,10Z,13Z,16Z,19Z)/22:6(4Z,7Z,10Z,13E,15E,19Z)-OH(17)); PA(22:6(4Z,7Z,10Z,13Z,16Z,19Z)/22:6(4Z,7Z,10Z,13Z,16Z,19Z)); PA(22:6(4Z,7Z,10Z,13Z,16Z,19Z)/22:6(4Z,7Z,11E,13Z,15E,19Z)-2OH(10S,17)); PA(22:6(4Z,7Z,10Z,13Z,16Z,19Z)/22:6(4Z,8Z,10Z,13Z,16Z,19Z)-OH(7)); PA(22:6(4Z,7Z,10Z,13Z,16Z,19Z)/22:6(5Z,7Z,10Z,13Z,16Z,19Z)-OH(4)); PA(22:6(4Z,7Z,10Z,13Z,16Z,19Z)/22:6(5Z,8E,10Z,13Z,15E,19Z)-2OH(7S, 17S)); PA(22:6(4Z,7Z,10Z,13Z,16Z,19Z)/24:0); PA(22:6(4Z,7Z,10Z,13Z,16Z,19Z)/24:1(15Z)); PA(22:6(4Z,7Z,10Z,13Z,16Z,19Z)/5-iso PGF2VI); PA(22:6(4Z,7Z,10Z,13Z,16Z,19Z)/6 keto-PGF1alpha); PA(22:6(4Z,7Z,10Z,13Z,16Z,19Z)/LTE4); PA(22:6(4Z,7Z,10Z,13Z,16Z,19Z)/PGD1); PA(22:6(4Z,7Z,10Z,13Z,16Z,19Z)/PGD2); PA(22:6(4Z,7Z,10Z,13Z,16Z,19Z)/PGE1); PA(22:6(4Z,7Z,10Z,13Z,16Z,19Z)/PGE2); PA(22:6(4Z,7Z,10Z,13Z,16Z,19Z)/PGF1alpha); PA(22:6(4Z,7Z,10Z,13Z,16Z,19Z)/PGF2alpha); PA(22:6(4Z,7Z,10Z,13Z,16Z,19Z)/PGJ2); PA(22:6(4Z,7Z,10Z,13Z,16Z,19Z)/TXB2); PA(22:6(4Z,7Z,11E,13Z,15E,19Z)-2OH(10S,17)/10:0); PA(22:6(4Z,7Z,11E,13Z,15E,19Z)-2OH(10S,17)/12:0); PA(22:6(4Z,7Z,11E,13Z,15E,19Z)-2OH(10S,17)/13:0); PA(22:6(4Z,7Z,11E,13Z,15E,19Z)-2OH(10S,17)/14:0); PA(22:6(4Z,7Z,11E,13Z,15E,19Z)-2OH(10S,17)/14:1(9Z)); PA(22:6(4Z,7Z,11E,13Z,15E,19Z)-2OH(10S,17)/15:0); PA(22:6(4Z,7Z,11E,13Z,15E,19Z)-2OH(10S,17)/16:0); PA(22:6(4Z,7Z,11E,13Z,15E,19Z)-2OH(10S,17)/16:1(9Z)); PA(22:6(4Z,7Z,11E,13Z,15E,19Z)-2OH(10S,17)/17:0); PA(22:6(4Z,7Z,11E,13Z,15E,19Z)-2OH(10S,17)/18:0); PA(22:6(4Z,7Z,11E,13Z,15E,19Z)-2OH(10S,17)/18:1(11Z)); PA(22:6(4Z,7Z,11E,13Z,15E,19Z)-2OH(10S,17)/18:1(9Z)); PA(22:6(4Z,7Z,11E,13Z,15E,19Z)-2OH(10S,17)/18:2(9Z,11Z)); PA(22:6(4Z,7Z,11E,13Z,15E,19Z)-2OH(10S,17)/18:2(9Z,12Z)); PA(22:6(4Z,7Z,11E,13Z,15E,19Z)-2OH(10S,17)/18:3(6Z,9Z,12Z)); PA(22:6(4Z,7Z,11E,13Z,15E,19Z)-2OH(10S,17)/18:3(9Z,12Z,15Z)); PA(22:6(4Z,7Z,11E,13Z,15E,19Z)-2OH(10S,17)/18:4(6Z,9Z,12Z,15Z)); PA(22:6(4Z,7Z,11E,13Z,15E,19Z)-2OH(10S,17)/19:0); PA(22:6(4Z,7Z,11E,13Z,15E,19Z)-2OH(10S,17)/19:2(10Z,13Z)); PA(22:6(4Z,7Z,11E,13Z,15E,19Z)-2OH(10S,17)/20:0); PA(22:6(4Z,7Z,11E,13Z,15E,19Z)-2OH(10S,17)/20:1(11Z)); PA(22:6(4Z,7Z,11E,13Z,15E,19Z)-2OH(10S,17)/20:2(11Z,14Z)); PA(22:6(4Z,7Z,11E,13Z,15E,19Z)-2OH(10S,17)/20:3(5Z,8Z,11Z)); PA(22:6(4Z,7Z,11E,13Z,15E,19Z)-2OH(10S,17)/20:3(8Z,11Z,14Z)); PA(22:6(4Z,7Z,11E,13Z,15E,19Z)-2OH(10S,17)/20:4(5Z,8Z,11Z,14Z)); PA(22:6(4Z,7Z,11E,13Z,15E,19Z)-2OH(10S,17)/20:4(8Z,11Z,14Z,17Z)); PA(22:6(4Z,7Z,11E,13Z,15E,19Z)-2OH(10S,17)/20:5(5Z,8Z,11Z,14Z,17Z)); PA(22:6(4Z,7Z,11E,13Z,15E,19Z)-2OH(10S,17)/21:0); PA(22:6(4Z,7Z,11E,13Z,15E,19Z)-2OH(10S,17)/22:0); PA(22:6(4Z,7Z,11E,13Z,15E,19Z)-2OH(10S,17)/22:1(13Z)); PA(22:6(4Z,7Z,11E,13Z,15E,19Z)-2OH(10S,17)/22:2(13Z,16Z)); PA(22:6(4Z,7Z,11E,13Z,15E,19Z)-2OH(10S,17)/22:4(7Z,10Z,13Z,16Z)); PA(22:6(4Z,7Z,11E,13Z,15E,19Z)-2OH(10S,17)/22:5(4Z,7Z,10Z,13Z,16Z)); PA(22:6(4Z,7Z,11E,13Z,15E,19Z)-2OH(10S,17)/22:5(7Z,10Z,13Z,16Z,19Z)); PA(22:6(4Z,7Z,11E,13Z,15E,19Z)-2OH(10S,17)/22:6(4Z,7Z,10Z,13Z,16Z,19Z)); PA(22:6(4Z,7Z,11E,13Z,15E,19Z)-2OH(10S,17)/24:0); PA(22:6(4Z,7Z,11E,13Z,15E,19Z)-2OH(10S,17)/24:1(15Z)); PA(22:6(4Z,7Z,11E,13Z,15E,19Z)-2OH(10S,17)/2:0); PA(22:6(4Z,7Z,11E,13Z,15E,19Z)-2OH(10S,17)/8:0); PA(22:6(4Z,7Z,11E,13Z,15E,19Z)-2OH(10S,17)/a-13:0); PA(22:6(4Z,7Z,11E,13Z,15E,19Z)-2OH(10S,17)/a-15:0); PA(22:6(4Z,7Z,11E,13Z,15E,19Z)-2OH(10S,17)/a-17:0); PA(22:6(4Z,7Z,11E,13Z,15E,19Z)-2OH(10S,17)/a-21:0); PA(22:6(4Z,7Z,11E,13Z,15E,19Z)-2OH(10S,17)/a-25:0); PA(22:6(4Z,7Z,11E,13Z,15E,19Z)-2OH(10S,17)/i-12:0); PA(22:6(4Z,7Z,11E,13Z,15E,19Z)-2OH(10S,17)/i-13:0); PA(22:6(4Z,7Z,11E,13Z,15E,19Z)-2OH(10S,17)/i-14:0); PA(22:6(4Z,7Z,11E,13Z,15E,19Z)-2OH(10S,17)/i-15:0); PA(22:6(4Z,7Z,11E,13Z,15E,19Z)-2OH(10S,17)/i-16:0); PA(22:6(4Z,7Z,11E,13Z,15E,19Z)-2OH(10S,17)/i-17:0); PA(22:6(4Z,7Z,11E,13Z,15E,19Z)-2OH(10S,17)/i-18:0); PA(22:6(4Z,7Z,11E,13Z,15E,19Z)-2OH(10S,17)/i-19:0); PA(22:6(4Z,7Z,11E,13Z,15E,19Z)-2OH(10S,17)/i-20:0); PA(22:6(4Z,7Z,11E,13Z,15E,19Z)-2OH(10S,17)/i-21:0); PA(22:6(4Z,7Z,11E,13Z,15E,19Z)-2OH(10S,17)/i-22:0); PA(22:6(4Z,7Z,11E,13Z,15E,19Z)-2OH(10S,17)/i-24:0); PA(22:6(4Z,7Z,11E,13Z,15E,19Z)-2OH(10S,17)/P-16:0); PA(22:6(4Z,8Z,10Z,13Z,16Z,19Z)-OH(7)/10:0); PA(22:6(4Z,8Z,10Z,13Z,16Z,19Z)-OH(7)/12:0); PA(22:6(4Z,8Z,10Z,13Z,16Z,19Z)-OH(7)/13:0); PA(22:6(4Z,8Z,10Z,13Z,16Z,19Z)-OH(7)/14:0); PA(22:6(4Z,8Z,10Z,13Z,16Z,19Z)-OH(7)/14:1(9Z)); PA(22:6(4Z,8Z,10Z,13Z,16Z,19Z)-OH(7)/15:0); PA(22:6(4Z,8Z,10Z,13Z,16Z,19Z)-OH(7)/16:0); PA(22:6(4Z,8Z,10Z,13Z,16Z,19Z)-OH(7)/16:1(9Z)); PA(22:6(4Z,8Z,10Z,13Z,16Z,19Z)-OH(7)/17:0); PA(22:6(4Z,8Z,10Z,13Z,16Z,19Z)-OH(7)/18:0); PA(22:6(4Z,8Z,10Z,13Z,16Z,19Z)-OH(7)/18:1(11Z)); PA(22:6(4Z,8Z,10Z,13Z,16Z,19Z)-OH(7)/18:1(9Z)); PA(22:6(4Z,8Z,10Z,13Z,16Z,19Z)-OH(7)/18:2(9Z,11Z)); PA(22:6(4Z,8Z,10Z,13Z,16Z,19Z)-OH(7)/18:2(9Z,12Z)); PA(22:6(4Z,8Z,10Z,13Z,16Z,19Z)-OH(7)/18:3(6Z,9Z,12Z)); PA(22:6(4Z,8Z,10Z,13Z,16Z,19Z)-OH(7)/18:3(9Z,12Z,15Z)); PA(22:6(4Z,8Z,10Z,13Z,16Z,19Z)-OH(7)/18:4(6Z,9Z,12Z,15Z)); PA(22:6(4Z,8Z,10Z,13Z,16Z,19Z)-OH(7)/19:0); PA(22:6(4Z,8Z,10Z,13Z,16Z,19Z)-OH(7)/19:2(10Z,13Z)); PA(22:6(4Z,8Z,10Z,13Z,16Z,19Z)-OH(7)/20:0); PA(22:6(4Z,8Z,10Z,13Z,16Z,19Z)-OH(7)/20:1(11Z)); PA(22:6(4Z,8Z,10Z,13Z,16Z,19Z)-OH(7)/20:2(11Z,14Z)); PA(22:6(4Z,8Z,10Z,13Z,16Z,19Z)-OH(7)/20:3(5Z,8Z,11Z)); PA(22:6(4Z,8Z,10Z,13Z,16Z,19Z)-OH(7)/20:3(8Z,11Z,14Z)); PA(22:6(4Z,8Z,10Z,13Z,16Z,19Z)-OH(7)/20:4(5Z,8Z,11Z,14Z)); PA(22:6(4Z,8Z,10Z,13Z,16Z,19Z)-OH(7)/20:4(8Z,11Z,14Z,17Z)); PA(22:6(4Z,8Z,10Z,13Z,16Z,19Z)-OH(7)/20:5(5Z,8Z,11Z,14Z,17Z)); PA(22:6(4Z,8Z,10Z,13Z,16Z,19Z)-OH(7)/21:0); PA(22:6(4Z,8Z,10Z,13Z,16Z,19Z)-OH(7)/22:0); PA(22:6(4Z,8Z,10Z,13Z,16Z,19Z)-OH(7)/22:1(13Z)); PA(22:6(4Z,8Z,10Z,13Z,16Z,19Z)-OH(7)/22:2(13Z,16Z)); PA(22:6(4Z,8Z,10Z,13Z,16Z,19Z)-OH(7)/22:4(7Z,10Z,13Z,16Z)); PA(22:6(4Z,8Z,10Z,13Z,16Z,19Z)-OH(7)/22:5(4Z,7Z,10Z,13Z,16Z)); PA(22:6(4Z,8Z,10Z,13Z,16Z,19Z)-OH(7)/22:5(7Z,10Z,13Z,16Z,19Z)); PA(22:6(4Z,8Z,10Z,13Z,16Z,19Z)-OH(7)/22:6(4Z,7Z,10Z,13Z,16Z,19Z)); PA(22:6(4Z,8Z,10Z,13Z,16Z,19Z)-OH(7)/24:0); PA(22:6(4Z,8Z,10Z,13Z,16Z,19Z)-OH(7)/24:1(15Z)); PA(22:6(4Z,8Z,10Z,13Z,16Z,19Z)-OH(7)/2:0); PA(22:6(4Z,8Z,10Z,13Z,16Z,19Z)-OH(7)/8:0); PA(22:6(4Z,8Z,10Z,13Z,16Z,19Z)-OH(7)/a-13:0); PA(22:6(4Z,8Z,10Z,13Z,16Z,19Z)-OH(7)/a-15:0); PA(22:6(4Z,8Z,10Z,13Z,16Z,19Z)-OH(7)/a-17:0); PA(22:6(4Z,8Z,10Z,13Z,16Z,19Z)-OH(7)/a-21:0); PA(22:6(4Z,8Z,10Z,13Z,16Z,19Z)-OH(7)/a-25:0); PA(22:6(4Z,8Z,10Z,13Z,16Z,19Z)-OH(7)/i-12:0); PA(22:6(4Z,8Z,10Z,13Z,16Z,19Z)-OH(7)/i-13:0); PA(22:6(4Z,8Z,10Z,13Z,16Z,19Z)-OH(7)/i-14:0); PA(22:6(4Z,8Z,10Z,13Z,16Z,19Z)-OH(7)/i-15:0); PA(22:6(4Z,8Z,10Z,13Z,16Z,19Z)-OH(7)/i-16:0); PA(22:6(4Z,8Z,10Z,13Z,16Z,19Z)-OH(7)/i-17:0); PA(22:6(4Z,8Z,10Z,13Z,16Z,19Z)-OH(7)/i-18:0); PA(22:6(4Z,8Z,10Z,13Z,16Z,19Z)-OH(7)/i-19:0); PA(22:6(4Z,8Z,10Z,13Z,16Z,19Z)-OH(7)/i-20:0); PA(22:6(4Z,8Z,10Z,13Z,16Z,19Z)-OH(7)/i-21:0); PA(22:6(4Z,8Z,10Z,13Z,16Z,19Z)-OH(7)/i-22:0); PA(22:6(4Z,8Z,10Z,13Z,16Z,19Z)-OH(7)/i-24:0); PA(22:6(4Z,8Z,10Z,13Z,16Z,19Z)-OH(7)/P-16:0); PA(22:6(5Z,7Z,10Z,13Z,16Z,19Z)-OH(4)/10:0)